Pathway: Biotin metabolism - Limnohabitans sp. MORI2
KEGG pathway limm00780
Organism: Limnohabitans sp. MORI2 (Prokaryotes > Bacteria > Betaproteobacteria > Limnohabitans)
Derived from the reference map by orthology, which does not show that the pathway is active here.
Only part of this genome's gene assignments is listed here.
Class: Metabolism > Metabolism of cofactors and vitamins

Pimeloyl-ACP biosynthesis, BioC-BioH pathway, malonyl-ACP => pimeloyl-ACP (module M00572, partly present):
1) Malonyl-[acyl-carrier protein] => Malonyl-[acp] methyl ester. S-Adenosyl-L-methionine + Malonyl-[acyl-carrier protein] <=> S-Adenosyl-L-homocysteine + Malonyl-[acp] methyl ester (R09543, EC 2.1.1.197). Catalysed by malonyl-CoA O-methyltransferase: bioC (LMORI2_06380).
2) Malonyl-[acp] methyl ester => 3-Ketoglutaryl-[acp] methyl ester. Malonyl-[acp] methyl ester + Malonyl-[acyl-carrier protein] <=> 3-Ketoglutaryl-[acp] methyl ester + CO2 + Acyl-carrier protein (R10115, EC 2.3.1.179). Catalysed by 3-oxoacyl-[acyl-carrier-protein] synthase II: fabF (LMORI2_19350).
3) 3-Ketoglutaryl-[acp] methyl ester => 3-Hydroxyglutaryl-[acp] methyl ester. 3-Ketoglutaryl-[acp] methyl ester + NADPH + H+ <=> 3-Hydroxyglutaryl-[acp] methyl ester + NADP+ (R10116, EC 1.1.1.100). Catalysed by 3-oxoacyl-[acyl-carrier protein] reductase: LMORI2_20090.
4) 3-Hydroxyglutaryl-[acp] methyl ester => Enoylglutaryl-[acp] methyl ester. Reaction R10117.
5) Enoylglutaryl-[acp] methyl ester => Glutaryl-[acp] methyl ester. Enoylglutaryl-[acp] methyl ester + NADPH + H+ <=> Glutaryl-[acp] methyl ester + NADP+ (R10118, EC 1.3.1.10). Catalysed by enoyl-[acyl-carrier protein] reductase I: fabI_1 (LMORI2_05440), fabI_2 (LMORI2_11510).
6) Glutaryl-[acp] methyl ester => 3-Ketopimeloyl-[acp] methyl ester. Glutaryl-[acp] methyl ester + Malonyl-[acyl-carrier protein] <=> 3-Ketopimeloyl-[acp] methyl ester + CO2 + Acyl-carrier protein (R10119, EC 2.3.1.179). Catalysed by 3-oxoacyl-[acyl-carrier-protein] synthase II: fabF.
7) 3-Ketopimeloyl-[acp] methyl ester => 3-Hydroxypimeloyl-[acp] methyl ester. 3-Ketopimeloyl-[acp] methyl ester + NADPH + H+ <=> 3-Hydroxypimeloyl-[acp] methyl ester + NADP+ (R10120, EC 1.1.1.100). Catalysed by 3-oxoacyl-[acyl-carrier protein] reductase: LMORI2_20090.
8) 3-Hydroxypimeloyl-[acp] methyl ester => Enoylpimeloyl-[acp] methyl ester. Reaction R10121.
9) Enoylpimeloyl-[acp] methyl ester => Pimeloyl-[acyl-carrier protein] methyl ester. Enoylpimeloyl-[acp] methyl ester + NADPH + H+ <=> Pimeloyl-[acyl-carrier protein] methyl ester + NADP+ (R10122, EC 1.3.1.10). Catalysed by enoyl-[acyl-carrier protein] reductase I: fabI_1, fabI_2.
10) Pimeloyl-[acyl-carrier protein] methyl ester => Pimeloyl-[acyl-carrier protein]. Reaction R09725.

Further reactions:
Biotin => Biotinyl-5'-AMP. ATP + Biotin <=> Diphosphate + Biotinyl-5'-AMP (R01074, EC 6.3.4.15). Catalysed by BirA family transcriptional regulator, biotin operon repressor / biotin---[acetyl-CoA-carboxylase] ligase: birA (LMORI2_24470).
Biotinyl-5'-AMP => Holo-[carboxylase]. Biotinyl-5'-AMP + Apo-[carboxylase] <=> AMP + Holo-[carboxylase] (R05145, EC 6.3.4.15). Catalysed by BirA family transcriptional regulator, biotin operon repressor / biotin---[acetyl-CoA-carboxylase] ligase: birA.
